One subsystem of 1249655.3 (emmamglass/PATHGENN), a genome-scale metabolic model of Ehrlichia chaffeensis str. Saint Vincent: 48 reactions and 33 genes.
The model file names no subsystems; reactions are grouped by the subsystem or pathway that their identifiers have in BiGG, VMH, KEGG or MetaCyc, so a group may be only a fragment of its pathway.
The model names genes by KEGG entries, such as ech:ECH_0322. These are probably homologs, not this organism's own genes.

1. Dgmp Phosphotransferase, EC 2.7.4.12, 2.7.4.8
   ATP + dGMP + H+ <=> ADP + dGDP  (cytosol)
   Genes: ech:ECH_0322

2. Dgdp Phosphotransferase, EC 2.7.4.6
   ATP + dGDP <=> dGTP + ADP  (cytosol)
   Genes: ech:ECH_1117

3. dGTP triphosphohydrolase, EC 3.1.5.1
   H2O + dGTP <=> Deoxyguanosine + Triphosphate + H+  (cytosol)
   Genes: ech:ECH_0688

4. 2'-Deoxyguanosine 5'-diphosphate:oxidized-thioredoxin, EC 1.17.4.1
   GDP + trdrd <=> H2O + dGDP + trdox  (cytosol)
   Genes: ech:ECH_0766 or ech:ECH_0459

5. 2'-Deoxyadenosine 5'-diphosphate:oxidized-thioredoxin, EC 1.17.4.1
   ADP + trdrd <=> H2O + dADP + trdox  (cytosol)
   Genes: ech:ECH_0766 or ech:ECH_0459

6. Dadp Phosphotransferase, EC 2.7.4.6
   dADP + ATP <=> dATP + ADP  (cytosol)
   Genes: ech:ECH_1117

7. Atp:Damp Phosphotransferase, EC 2.7.4.11, 2.7.4.3
   dAMP + ATP + H+ <=> ADP + dADP  (cytosol)
   Genes: echa:ECHHL_0368

8. Sulfate Adenylyltransferase, EC 2.7.7.4
   APS + PPi => Sulfate + ATP  (cytosol)
   Genes: talb:FTW19_00855 or star:G3545_22785 or rpe:RPE_1761 or cdq:BOQ54_18705

9. 3.6.4.9-RXN, EC 3.6.1.15, 3.6.1.3, 3.6.1.5
   H2O + ATP => ADP + Phosphate + H+  (cytosol)
   Genes: ges:VT84_08615

10. Guanosine-5'-Triphosphate,3'-Diphosphate Pyrophosphatase, EC 3.6.1.11, 3.6.1.40
   Guanosine 5'-triphosphate,3'-diphosphate + H2O => Guanosine 3',5'-bis(diphosphate) + Phosphate + H+  (cytosol)
   Genes: top:TOPB45_0837

11. Adenylylsulfate Kinase, EC 2.7.1.25
   ATP + APS <=> 3-phosphoadenylylsulfate + ADP + H+  (cytosol)
   Genes: star:G3545_22785 or rpe:RPE_1761 or cdq:BOQ54_18705

12. Adenylate Cyclase, Nucleus, EC 4.6.1.1
   ATP => cAMP + PPi + H+  (cytosol)
   Genes: rhl:LPU83_pLPU83d0820 or lep:Lepto7376_4199

13. Guanylate Cyclase, Nucleus, EC 4.6.1.1, 4.6.1.2
   GTP => cGMP + PPi + H+  (cytosol)
   Genes: rhl:LPU83_pLPU83d0820 or lep:Lepto7376_4199

14. Glutamine Ribosylpyrophosphate 5-Phosphate Amidotransferase, EC 2.4.2.14
   L-Glutamine + H2O + PRPP => 5-Phosphoribosylamine + PPi + L-Glutamate + H+  (cytosol)
   Genes: ech:ECH_0139

15. Phosphoribosylglycinamide Synthetase, EC 6.3.4.13
   ATP + Glycine + 5-Phosphoribosylamine => ADP + Phosphate + H+ + GAR  (cytosol)
   Genes: ech:ECH_1006

16. Phosphoribosylglycinamide Formyltransferase, EC 2.1.2.2
   10-Formyltetrahydrofolate + GAR <=> H+ + Tetrahydrofolate + N-Formyl-GAR  (cytosol)
   Genes: ech:ECH_0370

17. 10-Formyltetrahydrofolate:5'-phosphoribosyl-5-amino-4-, EC 2.1.2.3
   10-Formyltetrahydrofolate + AICAR <=> FAICAR + Tetrahydrofolate  (cytosol)
   Genes: echv:ECHSTV_0100

18. IMP 1,2-hydrolase (decyclizing), EC 2.1.2.3, 3.5.4.10
   FAICAR => H2O + IMP  (cytosol)
   Genes: echv:ECHSTV_0100

19. IMP dehydrogenase, EC 1.1.1.205
   IMP + H2O + NAD <=> XMP + NADH + H+  (cytosol)
   Genes: echa:ECHHL_0189 or mru:mru_1208

20. Gmp Synthetase, EC 6.3.4.1, 6.3.5.2
   ATP + NH3 + XMP => PPi + AMP + 3 H+ + GMP  (cytosol)
   Genes: ech:ECH_0123

21. Guanylate Kinase, EC 2.7.4.8
   GMP + ATP + H+ <=> GDP + ADP  (cytosol)
   Genes: ech:ECH_0322

22. 5'-AMP nucleotidase, EC 3.1.3.5
   H2O + GMP <=> Guanosine + Phosphate  (cytosol)
   Genes: ech:ECH_0791

23. GMP synthase, EC 6.3.5.2
   H2O + ATP + L-Glutamine + XMP => PPi + AMP + L-Glutamate + 3 H+ + GMP  (cytosol)
   Genes: ech:ECH_0123

24. Xanthosine 5'-Phosphate Phosphohydrolase, EC 3.1.3.5
   H2O + XMP => Xanthosine + Phosphate  (cytosol)
   Genes: ech:ECH_0791

25. 5'-AMP nucleotidase, EC 3.1.3.5, 3.1.3.99
   H2O + IMP <=> Inosine + Phosphate  (cytosol)
   Genes: ech:ECH_0791

26. ADENYLOSUCCINATE-SYNTHASE-RXN, EC 6.3.4.4
   GTP + L-Aspartate + IMP => Phosphate + GDP + 2 H+ + Adenylosuccinate  (cytosol)
   Genes: ech:ECH_0461

27. 6-N-(1,2-dicarboxyethyl)AMP AMP-lyase, EC 4.3.2.2
   Adenylosuccinate <=> AMP + Fumarate  (cytosol)
   Genes: echa:ECHHL_0755

28. 6-N-(1,2-Dicarboxyethyl)Amp Amp-Lyase, EC 4.3.2.2
   SAICAR <=> AICAR + Fumarate  (cytosol)
   Genes: echa:ECHHL_0755

29. Inosine-5'-Phosphate:Nadp+ Oxidoreductase (Aminating), EC 1.6.6.8, 1.7.1.7
   NADP + NH3 + IMP => NADPH + 2 H+ + GMP  (cytosol)

30. Phosphoribosylformylglycinamidine Synthase, EC 6.3.5.3
   H2O + ATP + L-Glutamine + N-Formyl-GAR => ADP + Phosphate + L-Glutamate + H+ + 5'-Phosphoribosylformylglycinamidine  (cytosol)
   Genes: tnr:Thena_1233

31. Phosphoribosylformylglycinamidine Cyclo-Ligase, EC 6.3.3.1
   5'-Phosphoribosylformylglycinamidine + ATP <=> AIR + ADP + Phosphate + H+  (cytosol)
   Genes: kbs:EPA93_31380 or ech:ECH_0342 or clt:CM240_2724

32. 5-Amino-1-(5-Phospho-D-Ribosyl)Imidazole:Carbon-Dioxide Ligase (Adp-Forming), EC 6.3.4.18
   ATP + H2CO3 + AIR => 5-phosphoribosyl-5-carboxyaminoimidazole + ADP + Phosphate + 2 H+  (cytosol)
   Genes: ech:ECH_1034

33. ATP:IDP phosphotransferase, EC 2.7.4.6
   IDP + ATP <=> ITP + ADP  (cytosol)
   Genes: ech:ECH_1117

34. ATP:ADP phosphatransferase
   =>
   Genes: ech:ECH_1117 Closed in the default model.

35. Gdp Phosphotransferase, EC 2.7.4.6
   ATP + GDP <=> ADP + GTP  (cytosol)
   Genes: ech:ECH_1117

36. Atp:Didp Phosphotransferase, EC 2.7.4.6
   dIDP + ATP <=> dITP + ADP  (cytosol)
   Genes: ech:ECH_1117

37. Adenylokinase, EC 2.7.4.3
   ATP + AMP + H+ <=> 2 ADP  (cytosol)
   Genes: echa:ECHHL_0368

38. APS:ATP adenylyltransferase, EC 2.7.7.53
   ATP + APS => AppppA + Sulfate + H+  (cytosol)
   Genes: mets:DK389_12320

39. ADP:ATP adenylyltransferase, EC 2.7.7.53
   ATP + ADP => Phosphate + H+ + AppppA  (cytosol)
   Genes: mets:DK389_12320

40. Phosphoribosylaminoimidazole-Succinocarboxamide Synthetase, EC 6.3.2.6
   5'-Phosphoribosyl-4-carboxy-5-aminoimidazole + ATP + L-Aspartate => ADP + Phosphate + 2 H+ + SAICAR  (cytosol)
   Genes: ech:ECH_0290

41. Guanine Deaminase, EC 3.5.4.3
   H2O + H+ + Guanine => XAN + NH3  (cytosol)
   Genes: rru:Rru_A0650

42. Xmp:Pyrophosphate Phosphoribosyltransferase, EC 2.4.2.22, 2.4.2.8
   PRPP + XAN => PPi + H+ + XMP  (cytosol)

43. 5'-Nucleotidase, EC 3.1.3.5
   H2O + AMP => Adenosine + Phosphate  (cytosol)
   Genes: ech:ECH_0791

44. 2'-Deoxyguanosine 5'-monophosphate phosphohydrolase, EC 3.1.3.5
   H2O + dGMP => Phosphate + Deoxyguanosine  (cytosol)
   Genes: ech:ECH_0791

45. 2'-Deoxyadenosine 5'-monophosphate phosphohydrolase, EC 3.1.3.5
   H2O + dAMP => Deoxyadenosine + Phosphate  (cytosol)
   Genes: ech:ECH_0791

46. 5-carboxyamino-1-(5-phospho-D-ribosyl)imidazole carboxymutase, EC 5.4.99.18
   5'-Phosphoribosyl-4-carboxy-5-aminoimidazole => H+ + 5-phosphoribosyl-5-carboxyaminoimidazole  (cytosol)
   Genes: ech:ECH_0160

47. Carbamate Kinase, EC 2.7.2.2
   ATP + CO2 + NH3 => ADP + 2 H+ + Carbamoylphosphate  (cytosol)

48. Ribose-5-phosphate:ammonia ligase (ADP-forming), EC 6.3.4.7
   ATP + NH3 + alpha-D-Ribose 5-phosphate => ADP + Phosphate + H+ + 5-Phosphoribosylamine  (cytosol)

Genes: ech:ECH_0322, talb:FTW19_00855, star:G3545_22785, rpe:RPE_1761, cdq:BOQ54_18705, ech:ECH_0370, ges:VT84_08615, top:TOPB45_0837, kbs:EPA93_31380, ech:ECH_0342, clt:CM240_2724, rhl:LPU83_pLPU83d0820, lep:Lepto7376_4199, ech:ECH_0139, echa:ECHHL_0755, ech:ECH_1117, echa:ECHHL_0368, ech:ECH_0688, mets:DK389_12320, ech:ECH_0766, ech:ECH_0459, ech:ECH_1006, echa:ECHHL_0189, mru:mru_1208, ech:ECH_0123, tnr:Thena_1233, ech:ECH_0290, echv:ECHSTV_0100, rru:Rru_A0650, ech:ECH_1034, ech:ECH_0791, ech:ECH_0160, ech:ECH_0461

Subsystem: Purine metabolism